One subsystem of ArabidopsisCoreModel (emilpaulitz/PCM), a genome-scale metabolic model of an organism or community that the file does not name: 4 reactions and 7 genes.

reaction | equation | compartment | EC | gene rule | PMID
phosphatidylglycerol-phosphate phosphatase | H2O [chloroplast] + [GP0501] PGP(18:1(9Z)/16:0), prokaryotic [chloroplastMembrane] -> Orthophosphate [chloroplast] + [GP0401] PG(18:1(9Z)/16:0), prokaryotic [chloroplastMembrane] | several | 3.1.3.27 | At3g58830 | -
palmitoyl-glycerolipid 3-E-desaturase | 2 H+ [chloroplast] + O2 [chloroplast] + 2 Reduced ferredoxin [chloroplast] + [GP0401] PG(18:1(9Z)/16:0), prokaryotic [chloroplastMembrane] -> 2 H2O [chloroplast] + 2 Oxidized ferredoxin [chloroplast] + [GP0401] PG(18:1(9Z)/16:1(3E)), prokaryotic [chloroplastMembrane] | several | 1.14.19.43 | At1g62190 or At2g22890 or At4g27030 | -
omega-6 fatty acid desaturase, chloroplastic | 2 H+ [chloroplast] + O2 [chloroplast] + 2 Reduced ferredoxin [chloroplast] + [GP0401] PG(18:1(9Z)/16:1(3E)), prokaryotic [chloroplastMembrane] -> 2 H2O [chloroplast] + 2 Oxidized ferredoxin [chloroplast] + [GP0401] PG(18:2(9Z,12Z)/16:1(3E)), prokaryotic [chloroplastMembrane] | several | 1.14.19.23 | At4g30950 | -
sn-2 acyl-lipid omega-3 desaturase, chloroplastic | 2 H+ [chloroplast] + O2 [chloroplast] + 2 Reduced ferredoxin [chloroplast] + [GP0401] PG(18:2(9Z,12Z)/16:1(3E)), prokaryotic [chloroplastMembrane] -> 2 H2O [chloroplast] + 2 Oxidized ferredoxin [chloroplast] + [GP0401] PG(18:3(9Z,12Z,15Z)/16:1(3E)), prokaryotic [chloroplastMembrane] | several | 1.14.19.35 | At3g11170 or At5g05580 | -

Subsystem: phosphatidylglycerol synthesis, chloroplast